Pathway: Sulfur relay system - Streptococcus pneumoniae SPNA45 (serotype 3)
KEGG pathway snu04122
Organism: Streptococcus pneumoniae SPNA45 (serotype 3) (Prokaryotes > Bacteria > Bacilli > Streptococcus)
Genes are placed on KEGG's reference pathway by orthology. The organism may not use every step.
Class: Genetic Information Processing > Folding, sorting and degradation

[Interactions and regulation (reference wiring, genes placed by orthology)]
  SPNA45_01387 [iscS]/SPNA45_01188 [iscS] activates SPNA45_01032 [moeB].
  SPNA45_01387 [iscS]/SPNA45_01188 [iscS] activates thiI.

[Genes]
  SPNA45_01387: putative cysteine desulfurase [K04487; EC 2.8.1.7]
  SPNA45_01188: putative cysteine desulfhydrase [K04487; EC 2.8.1.7]
  SPNA45_01910: tRNA (5-methylaminomethyl-2-thiouridylate)-methyltransferase (EC 2.1.1.61) [K00566; EC 2.8.1.13]
  SPNA45_01032: HesA/MoeB/ThiF family protein [K21029; EC 2.7.7.80]
  thiI (SPNA45_01189): putative thiamine biosynthesis protein [K03151; EC 2.8.1.4]
